Drug metabolism in Acinetobacter baumannii IS 143
Subsystem of AGORA2 Acinetobacter baumannii IS 143, a genome-scale metabolic model of Acinetobacter baumannii IS 143, version 2.01. It holds 6 reactions and 2 genes.

reaction | equation | compartment | EC | gene rule | PMID
Chloramphenicol Microbiota nitroreduction | Chloramphenicol + H+ + NADPH <=> H2O + NADP+ + Nitrosochloramphenicol | cytosol | - | 903911.3.362.peg or 903911.3.671.peg | -
Cytochrome Cbb3 oxidase (Ubiquinol), periplasmatic | 4 H+ [cytosol] + 0.5 O2 [cytosol] + Ubiquinol-8 [cytosol] => H2O [cytosol] + 4 H+ [periplasm] + Ubiquinone-8 [cytosol] | several | - | - | -
Clonazepam Microbiota nitroreduction | Clonazepam + 3 H+ + 3 NADPH <=> 7-Aminoclonazepam + 2 H2O + 3 NADP+ | cytosol | - | 903911.3.362.peg or 903911.3.671.peg | -
H+/K+ Gastric/Non-Gastric P-ATPase And ABC ATPase, periplasmatic | ATP [cytosol] + H2O [cytosol] + potassium [periplasm] => ADP [cytosol] + H+ [periplasm] + potassium [cytosol] + phosphate [cytosol] | several | 3.6.3.10, 3.6.3.12 | - | -
Nitrazepam Microbiota nitroreduction | 3 H+ + 3 NADPH + Nitrazepam, Benzalin, Neozepam <=> 7-Amino Nitrozepam + 2 H2O + 3 NADP+ | cytosol | - | 903911.3.362.peg or 903911.3.671.peg | -
NAD(P) transhydrogenase, periplasmatic | 2 H+ [periplasm] + NADH [cytosol] + NADP+ [cytosol] => 2 H+ [cytosol] + NAD+ [cytosol] + NADPH [cytosol] | several | 1.6.1.1 | - | -

Genes: 903911.3.362.peg, 903911.3.671.peg